Pathway: Metabolic pathways - Mesocricetus auratus (golden hamster) (part 8 of 15)
KEGG pathway maua01100
Organism: Mesocricetus auratus (golden hamster) (Eukaryotes > Animals > Mammals > Rodents)
Genes are placed on KEGG's reference pathway by orthology. The organism may not use every step.

[Further reactions]
- Tetradecanoyl-[acp] <=> Tetradecanoic acid. Tetradecanoyl-[acp] + H2O <=> Acyl-carrier protein + Tetradecanoic acid (R08159, EC 3.1.2.14). Catalysed by fatty acid synthase, animal type: Fasn.
- Hexadecanoyl-[acp] <=> Hexadecanoic acid. Hexadecanoyl-[acp] + H2O <=> Acyl-carrier protein + Hexadecanoic acid (R01706, EC 2.3.1.85). Catalysed by fatty acid synthase, animal type: Fasn.
- Hexadecanoic acid <=> Palmitoyl-CoA. Palmitoyl-CoA + H2O <=> CoA + Hexadecanoic acid (R01274, EC 3.1.2.2, 3.1.2.22). Catalysed by acyl-coenzyme A thioesterase 1/2/4: 101839253, 101842750, Acot4 (101843012), 101843592, 121139299; palmitoyl-protein thioesterase: Ppt1 (101826405), Ppt2 (101832333), 101833389; acyl-coenzyme A thioesterase 7: Acot7 (101826987).
- Palmitoyl-CoA + Retinol <=> CoA + Retinyl palmitate (R02367, EC 2.3.1.76). Catalysed by diacylglycerol O-acyltransferase 1: Dgat1; diacylglycerol O-acyltransferase 2-like protein 4: Awat2 (101841831).
- Retinol <=> Retinal. Retinol + NAD+ <=> Retinal + NADH + H+ (R02124, EC 1.1.1.1, 1.1.1.105). Catalysed by S-(hydroxymethyl)glutathione dehydrogenase / alcohol dehydrogenase: 101844855; retinol dehydrogenase / 3alpha-hydroxysteroid dehydrogenase: Dhrs9; alcohol dehydrogenase 1/7: 101822784, 101823051, 121142314, 121142315, Adh7 (121142316); alcohol dehydrogenase 6: 101822511; alcohol dehydrogenase 4: 101836391; all-trans-retinol dehydrogenase (NAD+): 101823255; dehydrogenase/reductase SDR family member 7C: Dhrs7c (101823358).
- Retinal <=> beta-Carotene. beta-Carotene + Oxygen <=> 2 Retinal (R00032, EC 1.13.11.63). Catalysed by beta-carotene 15,15'-dioxygenase: Bco1 (101840370).
- Retinal <=> Retinoate. Retinal + NAD+ + H2O <=> Retinoate + NADH + H+ (R02123, EC 1.2.1.36). Catalysed by retinal dehydrogenase: 101822890, Aldh1a3 (101827627), Aldh1a2 (101830606), 101832671, 101835395.
- Retinoate <=> all-trans-4-Hydroxyretinoic acid. Retinoate + [Reduced NADPH---hemoprotein reductase] + Oxygen <=> all-trans-4-Hydroxyretinoic acid + [Oxidized NADPH---hemoprotein reductase] + H2O (R08392, EC 1.14.14.1, 1.14.14.-). Catalysed by cytochrome P450 family 1 subfamily A1: 101844540; cytochrome P450 family 1 subfamily A2: 101825565; cytochrome P450 family 2 subfamily A: 101825889, 101826326, 101826941; cytochrome P450 family 2 subfamily B: 101833813, 101844221, 101844487, 101844759, 110339371, 110339777, 121135526, 121135543; cytochrome P450 family 2 subfamily C: 101823450, 101829294, 101830378, 101831088, 101831527, 101832144, 101832611, 101841752, 101842021; cytochrome P450 family 2 subfamily S1: 101828339; cytochrome P450 family 2 subfamily W1: 101830183; cytochrome P450 family 3 subfamily A: 101831686, 101831958, 101832126, 101836914, 101839056; cytochrome P450 family 26 subfamily A: 101836237; cytochrome P450 family 26 subfamily B: 101840643; cytochrome P450 family 26 subfamily C: 101836485.
- Retinal <=> Retinoate. Retinal + Oxygen + H2O <=> Retinoate + Hydrogen peroxide (R02125, EC 1.2.3.1). Catalysed by aldehyde oxidase: 101823275, 101823544, 101823809, 101842897.
- Links Retinol and Retinyl ester. Acyl-CoA + Retinol <=> CoA + Retinyl ester (R02366, EC 2.3.1.76). Catalysed by diacylglycerol O-acyltransferase 1: Dgat1; diacylglycerol O-acyltransferase 2-like protein 4: Awat2.
- Links Retinyl ester and 11-cis-Retinol. Retinyl ester + H2O <=> 11-cis-Retinol + Fatty acid (R08388, EC 3.1.1.64). Catalysed by retinoid isomerohydrolase / lutein isomerase: Rpe65 (101841952).
- 11-cis-Retinol <=> 11-cis-Retinyl palmitate. Palmitoyl-CoA + 11-cis-Retinol <=> CoA + 11-cis-Retinyl palmitate (R08381, EC 2.3.1.76). Catalysed by diacylglycerol O-acyltransferase 1: Dgat1.
- 11-cis-Retinol <=> 11-cis-Retinyl palmitate. Palmitoylphosphatidylcholine + 11-cis-Retinol <=> 11-cis-Retinyl palmitate + 2-Acyl-sn-glycero-3-phosphocholine (R08389, EC 2.3.1.135). Catalysed by phosphatidylcholine-retinol O-acyltransferase: Lrat (101832465).
- Retinol <=> Retinal. Retinol + NADP+ <=> Retinal + NADPH + H+ (R08379, EC 1.1.1.300, 1.1.1.-). Catalysed by short-chain dehydrogenase/reductase 3: Dhrs3 (101840839); dehydrogenase/reductase SDR family member 4: 101833108; retinol dehydrogenase 8: Rdh8 (101844747); retinol dehydrogenase 10: Rdh10 (101835129); retinol dehydrogenase 11: Rdh11 (101825220); retinol dehydrogenase 12: Rdh12 (101824957); retinol dehydrogenase 13: Rdh13 (101841224).
- Links Retinol and Retinyl ester. Phosphatidylcholine + Retinol <=> 2-Acyl-sn-glycero-3-phosphocholine + Retinyl ester (R08387, EC 2.3.1.135). Catalysed by phosphatidylcholine-retinol O-acyltransferase: Lrat.
- CoA <=> Acyl-carrier protein. CoA + Apo-[acyl-carrier protein] <=> Adenosine 3',5'-bisphosphate + Acyl-carrier protein (R01625, EC 2.7.8.-). Catalysed by 4'-phosphopantetheinyl transferase: Aasdhppt (101844404).
- Pantetheine 4'-phosphate <=> Dephospho-CoA. Dephospho-CoA + H2O <=> Pantetheine 4'-phosphate + AMP (R03036, EC 3.6.1.9). Catalysed by ectonucleotide pyrophosphatase/phosphodiesterase family member 1/3: Enpp3 (101823875), Enpp1 (101826324).
- Acetyl-CoA <=> Malonyl-CoA. Malonyl-CoA <=> Acetyl-CoA + CO2 (R00233, EC 4.1.1.9). Catalysed by malonyl-CoA decarboxylase: Mlycd (101833249).
- Malonyl-CoA <=> Very-long-chain 3-oxoacyl-CoA. Very-long-chain acyl-CoA + Malonyl-CoA <=> Very-long-chain 3-oxoacyl-CoA + CO2 + CoA (R10825, EC 2.3.1.199). Catalysed by elongation of very long chain fatty acids protein 6: Elovl6, 121134770; elongation of very long chain fatty acids protein 2: Elovl2 (101838453); elongation of very long chain fatty acids protein 5: Elovl5 (101844560); elongation of very long chain fatty acids protein 1: Elovl1 (101827189); elongation of very long chain fatty acids protein 3: Elovl3 (101833021); elongation of very long chain fatty acids protein 4: Elovl4 (101838403); elongation of very long chain fatty acids protein 7: Elovl7 (101825797).
- Acetoacetyl-CoA <=> Acetoacetate. Succinyl-CoA + Acetoacetate <=> Succinate + Acetoacetyl-CoA (R00410, EC 2.8.3.5). Catalysed by 3-oxoacid CoA-transferase: Oxct1 (101829399), 121143943, 121143947.
- Acetoacetyl-CoA <=> Acetoacetate. ATP + Acetoacetate + CoA <=> AMP + Diphosphate + Acetoacetyl-CoA (R01357, EC 6.2.1.16). Catalysed by acetoacetyl-CoA synthetase: Aacs (101842816).
- Cholesterol <=> Cholesterol sulfate. Cholesterol + Sulfate <=> Cholesterol sulfate + H2O (R08941, EC 3.1.6.2). Catalysed by steryl-sulfatase: 101836955.
- Cholesterol <=> Cholesterol sulfate. Cholesterol + 3'-Phosphoadenylyl sulfate <=> Cholesterol sulfate + Adenosine 3',5'-bisphosphate (R08977, EC 2.8.2.2). Catalysed by alcohol sulfotransferase: Sult2b1 (101822973).
- 3alpha,7alpha-Dihydroxy-5beta-cholestane <=> 3alpha,7alpha,12alpha-Trihydroxy-5beta-cholestane. 3alpha,7alpha-Dihydroxy-5beta-cholestane + [Reduced NADPH---hemoprotein reductase] + Oxygen <=> 3alpha,7alpha,12alpha-Trihydroxy-5beta-cholestane + [Oxidized NADPH---hemoprotein reductase] + H2O (R07204, EC 1.14.14.139). Catalysed by sterol 12-alpha-hydroxylase: 101841117.
- Chenodeoxycholoyl-CoA <=> Chenodeoxycholate. Chenodeoxycholoyl-CoA + AMP + Diphosphate <=> Chenodeoxycholate + CoA + ATP (R08743, EC 6.2.1.7). Catalysed by solute carrier family 27 (fatty acid transporter), member 5: Slc27a5.
- Episterol <=> 5,7,24(28)-Ergostatrienol. Episterol + 2 Ferrocytochrome b5 + Oxygen + 2 H+ <=> 5,7,24(28)-Ergostatrienol + 2 Ferricytochrome b5 + 2 H2O (R07505). Catalysed by Delta7-sterol 5-desaturase: Sc5d.
- 24-Methylenecholesterol <=> 24-epi-Campesterol. 24-Methylenecholesterol + NADPH + H+ <=> 24-epi-Campesterol + NADP+ (R11096, EC 1.3.1.-). Catalysed by Delta24-sterol reductase: Dhcr24.
- beta-Alanine <=> beta-Alanyl-L-lysine. ATP + L-Lysine + beta-Alanine <=> ADP + Orthophosphate + beta-Alanyl-L-lysine (R00910, EC 6.3.2.11). Catalysed by carnosine synthase: Carns1 (101828407).
- beta-Alanine <=> Carnosine. ATP + L-Histidine + beta-Alanine <=> ADP + Orthophosphate + Carnosine (R01164, EC 6.3.2.11). Catalysed by carnosine synthase: Carns1.
- Carnosine <=> beta-Alanyl-N(pi)-methyl-L-histidine. S-Adenosyl-L-methionine + Carnosine <=> S-Adenosyl-L-homocysteine + beta-Alanyl-N(pi)-methyl-L-histidine (R02144, EC 2.1.1.22). Catalysed by carnosine N-methyltransferase: Carnmt1 (101834227).
- beta-Alanine <=> Carnosine. Carnosine + H2O <=> beta-Alanine + L-Histidine (R01166, EC 3.4.13.18, 3.4.13.20). Catalysed by beta-Ala-His dipeptidase: Cndp1 (101843727); cytosolic nonspecific dipeptidase: Cndp2 (101843184).
- beta-Alanine + N(pi)-Methyl-L-histidine <=> beta-Alanyl-N(pi)-methyl-L-histidine. ATP + N(pi)-Methyl-L-histidine + beta-Alanine <=> ADP + Orthophosphate + beta-Alanyl-N(pi)-methyl-L-histidine (R03286, EC 6.3.2.11). Catalysed by carnosine synthase: Carns1.
- beta-Alanine + N(pi)-Methyl-L-histidine <=> beta-Alanyl-N(pi)-methyl-L-histidine. beta-Alanyl-N(pi)-methyl-L-histidine + H2O <=> beta-Alanine + N(pi)-Methyl-L-histidine (R03288, EC 3.4.13.20). Catalysed by beta-Ala-His dipeptidase: Cndp1.
- 3-Oxopropanoate <=> beta-Alanine. beta-Alanine + 2-Oxoglutarate <=> 3-Oxopropanoate + L-Glutamate (R00908, EC 2.6.1.19). Catalysed by 4-aminobutyrate aminotransferase / (S)-3-amino-2-methylpropionate transaminase: Abat.
- Propanoyl-CoA <=> (S)-Methylmalonyl-CoA. (S)-Methylmalonyl-CoA <=> Propanoyl-CoA + CO2 (R00923, EC 4.1.1.-). Catalysed by ethylmalonyl-CoA/methylmalonyl-CoA decarboxylase: Echdc1 (101843111).
- Methylmalonate <=> (R)-Methylmalonyl-CoA. Methylmalonate + CoA + ATP <=> (R)-Methylmalonyl-CoA + AMP + Diphosphate (R03383, EC 6.2.1.-). Catalysed by malonyl-CoA/methylmalonyl-CoA synthetase: Acsf3 (101825930).
- Propanoyl-CoA <=> 2-Methylacetoacetyl-CoA. Propanoyl-CoA + Acetyl-CoA <=> CoA + 2-Methylacetoacetyl-CoA (R00927, EC 2.3.1.16). Catalysed by acetyl-CoA acyltransferase 2: Acaa2; acetyl-CoA acyltransferase: Hadhb; acetyl-CoA acyltransferase 1: 101837461, 110343144.
- Propanoyl-CoA <=> Enzyme N6-(S-propyldihydrolipoyl)lysine. Propanoyl-CoA + Enzyme N6-(dihydrolipoyl)lysine <=> CoA + Enzyme N6-(S-propyldihydrolipoyl)lysine (R10998, EC 2.3.1.168). Catalysed by 2-oxoisovalerate dehydrogenase E2 component (dihydrolipoyl transacylase): Dbt.
- 2,5-Dichloro-4-oxohex-2-enedioate <=> 2,5-Dichloro-carboxymethylenebut-2-en-4-olide. 2,5-Dichloro-carboxymethylenebut-2-en-4-olide + H2O <=> 2,5-Dichloro-4-oxohex-2-enedioate (R06835, EC 3.1.1.45). Catalysed by carboxymethylenebutenolidase: Cmbl (101839786).
- L-Glutamate <=> L-Glutamine. L-Glutamine + H2O <=> L-Glutamate + Ammonia (R00256, EC 3.5.1.2, 6.3.5.5). Catalysed by glutaminase: Gls2 (101828924), Gls (101830820); carbamoyl-phosphate synthase / aspartate carbamoyltransferase / dihydroorotase: Cad.
- 2-Oxoglutaramate <=> 2-Oxoglutarate. 2-Oxoglutaramate + H2O <=> 2-Oxoglutarate + Ammonia (R00269, EC 3.5.1.3). Catalysed by omega-amidase: Nit2 (101832903).
- L-Glutamate <=> (S)-1-Pyrroline-5-carboxylate. (S)-1-Pyrroline-5-carboxylate + NAD+ + 2 H2O <=> L-Glutamate + NADH + H+ (R00707, EC 1.2.1.88). Catalysed by 1-pyrroline-5-carboxylate dehydrogenase: Aldh4a1.
- 2-Oxoglutarate <=> L-Glutamate. L-Glutamate + NAD+ + H2O <=> 2-Oxoglutarate + Ammonia + NADH + H+ (R00243, EC 1.4.1.3). Catalysed by glutamate dehydrogenase (NAD(P)+): Glud1.
- Glycine + 2-Oxoglutarate <=> Glyoxylate + L-Glutamate. Glycine + H2O + Oxygen <=> Glyoxylate + Ammonia + Hydrogen peroxide (R00366, EC 1.4.3.3). Catalysed by D-amino-acid oxidase: Dao (101823212).
- Glyoxylate <=> Glycolate. Glycolate + NADP+ <=> Glyoxylate + NADPH + H+ (R00465, EC 1.1.1.79). Catalysed by glyoxylate/hydroxypyruvate reductase: Grhpr.
- Glyoxylate <=> (4R)-4-Hydroxy-2-oxoglutarate. (4R)-4-Hydroxy-2-oxoglutarate <=> Pyruvate + Glyoxylate (R00471, EC 4.1.3.16). Catalysed by 4-hydroxy-2-oxoglutarate aldolase: Hoga1 (101824115).
- (4R)-4-Hydroxy-2-oxoglutarate <=> L-erythro-4-Hydroxyglutamate. L-erythro-4-Hydroxyglutamate + 2-Oxoglutarate <=> (4R)-4-Hydroxy-2-oxoglutarate + L-Glutamate (R05052, EC 2.6.1.1). Catalysed by aspartate aminotransferase, cytoplasmic: Got1l1, Got1; aspartate aminotransferase, mitochondrial: Got2.
- L-erythro-4-Hydroxyglutamate <=> L-1-Pyrroline-3-hydroxy-5-carboxylate. L-1-Pyrroline-3-hydroxy-5-carboxylate + NAD+ + 2 H2O <=> L-erythro-4-Hydroxyglutamate + NADH + H+ (R04444, EC 1.2.1.88). Catalysed by 1-pyrroline-5-carboxylate dehydrogenase: Aldh4a1.
- L-erythro-4-Hydroxyglutamate <=> L-1-Pyrroline-3-hydroxy-5-carboxylate. L-1-Pyrroline-3-hydroxy-5-carboxylate + NADP+ + 2 H2O <=> L-erythro-4-Hydroxyglutamate + NADPH + H+ (R04445, EC 1.2.1.88). Catalysed by 1-pyrroline-5-carboxylate dehydrogenase: Aldh4a1.
- L-erythro-4-Hydroxyglutamate <=> L-4-Hydroxyglutamate semialdehyde. L-erythro-4-Hydroxyglutamate + NADH + H+ <=> L-4-Hydroxyglutamate semialdehyde + NAD+ + H2O (R05051, EC 1.2.1.88). Catalysed by 1-pyrroline-5-carboxylate dehydrogenase: Aldh4a1.
- L-Serine + Glyoxylate <=> Glycine + Hydroxypyruvate. L-Serine + Pyruvate <=> Hydroxypyruvate + L-Alanine (R00585, EC 2.6.1.51). Catalysed by alanine-glyoxylate transaminase / serine-glyoxylate transaminase / serine-pyruvate transaminase: Agxt.
- Pyridoxine <=> Pyridoxine phosphate. ATP + Pyridoxine <=> ADP + Pyridoxine phosphate (R01909, EC 2.7.1.35). Catalysed by pyridoxine kinase: 106021180, 106023151.
- Pyridoxine <=> Pyridoxine phosphate. Pyridoxine + Orthophosphate <=> Pyridoxine phosphate + H2O (R01911, EC 3.1.3.74). Catalysed by pyridoxal phosphatase: Pdxp (101826074); pyridoxal phosphate phosphatase PHOSPHO2: Phospho2 (101843370).
- Hydroxypyruvate <=> 2-Hydroxy-3-oxopropanoate (R01394, EC 5.3.1.22). Catalysed by hydroxypyruvate isomerase: Hyi (101828671).
- Glycine <=> L-2-Amino-3-oxobutanoic acid. Acetyl-CoA + Glycine <=> CoA + L-2-Amino-3-oxobutanoic acid (R00371, EC 2.3.1.29). Catalysed by glycine C-acetyltransferase: Gcat (101827992).
- Glycine <=> L-Threonine. L-Threonine <=> Glycine + Acetaldehyde (R00751, EC 4.1.2.48). Catalysed by threonine aldolase: 101842867.
- L-Threonine <=> L-2-Amino-3-oxobutanoic acid. L-Threonine + NAD+ <=> L-2-Amino-3-oxobutanoic acid + NADH + H+ (R01465, EC 1.1.1.103). Catalysed by threonine 3-dehydrogenase: 101842078.
- L-Aspartate <=> N-Acetyl-L-aspartate. Acetyl-CoA + L-Aspartate <=> CoA + N-Acetyl-L-aspartate (R00487, EC 2.3.1.17). Catalysed by aspartate N-acetyltransferase: Aspnat (101824782).
- L-Aspartate <=> N-Acetyl-L-aspartate. N-Acetyl-L-aspartate + H2O <=> Acetate + L-Aspartate (R00488, EC 3.5.1.15). Catalysed by aspartoacylase: Aspa (101825641).
- D-Aspartate <=> Oxaloacetate. D-Aspartate + H2O + Oxygen <=> Oxaloacetate + Ammonia + Hydrogen peroxide (R00359, EC 1.4.3.1). Catalysed by D-aspartate oxidase: Ddo (106021403).
- Acetate <=> Acetyl-CoA. Acetyl-CoA + H2O <=> CoA + Acetate (R00227, EC 3.1.2.1). Catalysed by acetyl-CoA hydrolase: Acot12 (101834949).
- Acetate <=> Acetyl adenylate. ATP + Acetate <=> Diphosphate + Acetyl adenylate (R00316, EC 6.2.1.1). Catalysed by acetyl-CoA synthetase: Acss2, Acss1.
- Acetyl adenylate <=> Acetyl-CoA. Acetyl adenylate + CoA <=> AMP + Acetyl-CoA (R00236, EC 6.2.1.1). Catalysed by acetyl-CoA synthetase: Acss2, Acss1.
- Acetaldehyde <=> Acetate. Acetaldehyde + NAD+ + H2O <=> Acetate + NADH + H+ (R00710, EC 1.2.1.3). Catalysed by aldehyde dehydrogenase (NAD+): Aldh3a2, Aldh2, Aldh1b1; aldehyde dehydrogenase family 9 member A1: Aldh9a1; aldehyde dehydrogenase family 7 member A1: Aldh7a1.
- Acetaldehyde <=> Acetate. Acetaldehyde + NADP+ + H2O <=> Acetate + NADPH + H+ (R00711, EC 1.2.1.5). Catalysed by aldehyde dehydrogenase (NAD(P)+): 101832760, Aldh3a1, Aldh3b1.
- Pyruvate <=> (R)-Lactate. (R)-Lactate + 2 Ferricytochrome c <=> Pyruvate + 2 Ferrocytochrome c + 2 H+ (R00197, EC 1.1.2.4). Catalysed by D-lactate dehydrogenase (cytochrome): Ldhd (101825316).
- Acetyl phosphate <=> Acetate. Acetyl phosphate + H2O <=> Acetate + Orthophosphate (R00317, EC 3.6.1.7). Catalysed by acylphosphatase: Acyp1 (101832686), Acyp2 (106021157).
- Pyruvate <=> Acetyl-CoA. Pyruvate + CoA + NAD+ <=> Acetyl-CoA + CO2 + NADH + H+ (R00209, EC 1.2.1.104). Catalysed by pyruvate dehydrogenase E1 component subunit alpha: Pdha2 (101826990), Pdha1 (101830244); pyruvate dehydrogenase E1 component subunit beta: Pdhb (101844675); dihydrolipoyl dehydrogenase: Dld; pyruvate dehydrogenase E2 component (dihydrolipoyllysine-residue acetyltransferase): Dlat (101836522).
- Pyruvate <=> (S)-Lactate. (S)-Lactate + NAD+ <=> Pyruvate + NADH + H+ (R00703, EC 1.1.1.27). Catalysed by L-lactate dehydrogenase: Ldhal6b (101830866), 101831021, Ldhb (101833412), 101836091, 101841250, 121133825, 121137190.
- Pyruvate <=> L-Cysteine. L-Cysteine + H2O <=> Hydrogen sulfide + Pyruvate + Ammonia (R00782, EC 4.4.1.1, 4.4.1.13). Catalysed by kynurenine---oxoglutarate transaminase / cysteine-S-conjugate beta-lyase / glutamine---phenylpyruvate transaminase: Kyat1, Kyat3; cystathionine gamma-lyase: Cth.
- L-Cystine <=> Thiocysteine. L-Cystine + H2O <=> Pyruvate + Ammonia + Thiocysteine (R02408, EC 4.4.1.1, 4.4.1.13). Catalysed by kynurenine---oxoglutarate transaminase / cysteine-S-conjugate beta-lyase / glutamine---phenylpyruvate transaminase: Kyat1, Kyat3; cystathionine gamma-lyase: Cth.
- L-Cysteate <=> 3-Sulfopyruvate. L-Cysteate + 2-Oxoglutarate <=> 3-Sulfopyruvate + L-Glutamate (R02433, EC 2.6.1.1). Catalysed by aspartate aminotransferase, cytoplasmic: Got1l1, Got1; aspartate aminotransferase, mitochondrial: Got2.
- Pyruvate <=> Mercaptopyruvate. Mercaptopyruvate + Thioredoxin <=> Hydrogen sulfide + Pyruvate + Thioredoxin disulfide (R03105, EC 2.8.1.2). Catalysed by thiosulfate/3-mercaptopyruvate sulfurtransferase: Tst (101830667), Mpst (101830937).
- Mercaptopyruvate <=> L-Cysteine. L-Cysteine + 2-Oxoglutarate <=> Mercaptopyruvate + L-Glutamate (R00895, EC 2.6.1.3). Catalysed by cysteine transaminase: Cisd1 (101828177).
- 3-Sulfinylpyruvate <=> 3-Sulfino-L-alanine. 3-Sulfino-L-alanine + 2-Oxoglutarate <=> 3-Sulfinylpyruvate + L-Glutamate (R02619, EC 2.6.1.1). Catalysed by aspartate aminotransferase, cytoplasmic: Got1l1, Got1; aspartate aminotransferase, mitochondrial: Got2.
- 3-Sulfino-L-alanine <=> L-Cysteine. L-Cysteine + Oxygen <=> 3-Sulfino-L-alanine (R00893, EC 1.13.11.20). Catalysed by cysteine dioxygenase: Cdo1 (101832528).
- L-Cysteine + [Enzyme]-cysteine <=> [Enzyme]-S-sulfanylcysteine. [Enzyme]-cysteine + L-Cysteine <=> [Enzyme]-S-sulfanylcysteine + L-Alanine (R07460, EC 2.8.1.7). Catalysed by cysteine desulfurase: Nfs1 (101840216).
- 3-Sulfino-L-alanine <=> Hypotaurine. 3-Sulfino-L-alanine <=> Hypotaurine + CO2 (R02466, EC 4.1.1.15, 4.1.1.29). Catalysed by glutamate decarboxylase: Gad2, Gad1; sulfinoalanine decarboxylase / aspartate 1-decarboxylase: Csad, Gadl1.
- Taurine <=> L-Cysteate. L-Cysteate <=> Taurine + CO2 (R01682, EC 4.1.1.15, 4.1.1.29). Catalysed by glutamate decarboxylase: Gad2, Gad1; sulfinoalanine decarboxylase / aspartate 1-decarboxylase: Csad, Gadl1.
- Hypotaurine <=> Taurine. Hypotaurine + NADPH + H+ + Oxygen <=> Taurine + NADP+ + H2O (R12959, EC 1.8.1.-). Catalysed by dimethylaniline monooxygenase (N-oxide forming) / hypotaurine monooxygenase: Fmo4 (101824162), Fmo1 (101824426), Fmo2 (101824685), 101824953, 101833243, Fmo5 (101835746), 101836443, 101836707.
- Mercaptopyruvate <=> L-Cysteine. L-Cysteine + 2-Oxoglutarate <=> Mercaptopyruvate + Glutamate (R00896, EC 2.6.1.1). Catalysed by aspartate aminotransferase, cytoplasmic: Got1l1, Got1; aspartate aminotransferase, mitochondrial: Got2.
- Phosphoenolpyruvate <=> Pyruvate. Nucleoside triphosphate + Pyruvate <=> NDP + Phosphoenolpyruvate (R02320, EC 2.7.1.40). Catalysed by pyruvate kinase: Pkm; pyruvate kinase isozymes R/L: Pklr.
- Oxaloacetate <=> L-Aspartate. L-Aspartate + H2O + Oxygen <=> Oxaloacetate + Ammonia + Hydrogen peroxide (R00357, EC 1.4.3.2). Catalysed by L-amino-acid oxidase: Il4i1, 101836430, 101840413.
- 2-Oxoglutarate <=> Succinyl-CoA. 2-Oxoglutarate + CoA + NAD+ <=> Succinyl-CoA + CO2 + NADH + H+ (R08549, EC 1.2.1.105). Catalysed by 2-oxoglutarate dehydrogenase E1 component: Ogdhl, Ogdh; dihydrolipoyl dehydrogenase: Dld; 2-oxoglutarate dehydrogenase E2 component (dihydrolipoamide succinyltransferase): Dlst.
- D-Glutamate <=> D-Glutamine. D-Glutamine + H2O <=> D-Glutamate + Ammonia (R01579, EC 3.5.1.2). Catalysed by glutaminase: Gls2, Gls.
- D-Glutamate <=> 5-Oxo-D-proline. D-Glutamate <=> 5-Oxo-D-proline + H2O (R01583, EC 4.2.1.48). Catalysed by D-glutamate cyclase: Dglucy (101828173).
- trans,trans-Farnesyl diphosphate <=> Squalene. 2 trans,trans-Farnesyl diphosphate + NADPH + H+ <=> Squalene + 2 Diphosphate + NADP+ (R06223, EC 2.5.1.21). Catalysed by farnesyl-diphosphate farnesyltransferase: Fdft1.
- Lanosterol <=> 4,4-Dimethyl-5alpha-cholesta-8,14,24-trien-3beta-ol. Lanosterol + 6 Reduced ferredoxin + 6 H+ + 3 Oxygen <=> 4,4-Dimethyl-5alpha-cholesta-8,14,24-trien-3beta-ol + Formate + 6 Oxidized ferredoxin + 4 H2O (R12323, EC 1.14.15.36). Catalysed by sterol 14alpha-demethylase: 101826047.
- Zymosterol <=> 5alpha-Cholesta-7,24-dien-3beta-ol (R04804, EC 5.3.3.5). Catalysed by cholestenol Delta-isomerase: Ebp.
- Desmosterol <=> Cholesterol. Cholesterol + NADP+ <=> Desmosterol + H+ + NADPH (R01457, EC 1.3.1.72). Catalysed by Delta24-sterol reductase: Dhcr24.
- 7-Dehydrodesmosterol <=> 7-Dehydrocholesterol. 7-Dehydrodesmosterol + NADPH + H+ <=> 7-Dehydrocholesterol + NADP+ (R07507, EC 1.3.1.72). Catalysed by Delta24-sterol reductase: Dhcr24.
- Lathosterol <=> 5alpha-Cholesta-7,24-dien-3beta-ol. Lathosterol + NADP+ <=> 5alpha-Cholesta-7,24-dien-3beta-ol + NADPH + H+ (R05703, EC 1.3.1.72). Catalysed by Delta24-sterol reductase: Dhcr24.
- 2-Methylpropanoyl-CoA <=> 2-Methylprop-2-enoyl-CoA. 2-Methylpropanoyl-CoA + Acceptor <=> 2-Methylprop-2-enoyl-CoA + Reduced acceptor (R02661, EC 1.3.8.1, 1.3.8.5, 1.3.8.7, 1.3.99.-). Catalysed by butyryl-CoA dehydrogenase: Acads; acyl-CoA dehydrogenase: Acadm; short-chain 2-methylacyl-CoA dehydrogenase: Acadsb; isobutyryl-CoA dehydrogenase: Acad8 (101841284).
- 2-Methylprop-2-enoyl-CoA <=> (S)-3-Hydroxyisobutyryl-CoA. 2-Methylprop-2-enoyl-CoA + H2O <=> (S)-3-Hydroxyisobutyryl-CoA (R04224, EC 4.2.1.17). Catalysed by enoyl-CoA hydratase: Echs1; enoyl-CoA hydratase / 3-hydroxyacyl-CoA dehydrogenase / 3,2-trans-enoyl-CoA isomerase: Ehhadh; enoyl-CoA hydratase / long-chain 3-hydroxyacyl-CoA dehydrogenase: Hadha.
- (S)-3-Hydroxyisobutyryl-CoA <=> (S)-3-Hydroxyisobutyrate. (S)-3-Hydroxyisobutyryl-CoA + H2O <=> CoA + (S)-3-Hydroxyisobutyrate (R05064, EC 3.1.2.4). Catalysed by 3-hydroxyisobutyryl-CoA hydrolase: Hibch.
- (S)-3-Hydroxyisobutyrate <=> (S)-Methylmalonate semialdehyde. (S)-3-Hydroxyisobutyrate + NAD+ <=> (S)-Methylmalonate semialdehyde + NADH + H+ (R05066, EC 1.1.1.31). Catalysed by 3-hydroxyisobutyrate dehydrogenase: Hibadh (101826059).
- (S)-Methylmalonate semialdehyde <=> Propanoyl-CoA. (S)-Methylmalonate semialdehyde + CoA + NAD+ <=> Propanoyl-CoA + CO2 + NADH + H+ (R00935, EC 1.2.1.27). Catalysed by malonate-semialdehyde dehydrogenase (acetylating) / methylmalonate-semialdehyde dehydrogenase: Aldh6a1.
- (S)-Methylmalonate semialdehyde <=> Methylmalonate. (S)-Methylmalonate semialdehyde + NAD+ + H2O <=> Methylmalonate + NADH + H+ (R03869, EC 1.2.1.3). Catalysed by aldehyde dehydrogenase (NAD+): Aldh3a2, Aldh2, Aldh1b1; aldehyde dehydrogenase family 9 member A1: Aldh9a1; aldehyde dehydrogenase family 7 member A1: Aldh7a1.
- (S)-Methylmalonate semialdehyde <=> Methylmalonate. Methylmalonate + Hydrogen peroxide <=> (S)-Methylmalonate semialdehyde + Oxygen + H2O (R03871, EC 1.2.3.1). Catalysed by aldehyde oxidase: 101823275, 101823544, 101823809, 101842897.
- (S)-Methylmalonate semialdehyde <=> L-3-Aminoisobutanoate. L-3-Aminoisobutanoate + 2-Oxoglutarate <=> (S)-Methylmalonate semialdehyde + L-Glutamate (R04188, EC 2.6.1.22). Catalysed by 4-aminobutyrate aminotransferase / (S)-3-amino-2-methylpropionate transaminase: Abat.
- 2-Methylpropanoyl-CoA <=> [Dihydrolipoyllysine-residue (2-methylpropanoyl)transferase] S-(2-methylpropanoyl)dihydrolipoyllysine. 2-Methylpropanoyl-CoA + Enzyme N6-(dihydrolipoyl)lysine <=> CoA + [Dihydrolipoyllysine-residue (2-methylpropanoyl)transferase] S-(2-methylpropanoyl)dihydrolipoyllysine (R02662, EC 2.3.1.168). Catalysed by 2-oxoisovalerate dehydrogenase E2 component (dihydrolipoyl transacylase): Dbt.
- (9Z,12Z,15Z)-Octadecatrienoic acid <=> Phosphatidylcholine. Phosphatidylcholine + H2O <=> 1-Acyl-sn-glycero-3-phosphocholine + (9Z,12Z,15Z)-Octadecatrienoic acid (R07859, EC 3.1.1.4). Catalysed by secretory phospholipase A2: Pla2g12b (101824423), Pla2g1b (101825423), 101825945, 101826201, Pla2g12a (101826301), 101826466, Pla2g2a (101828046), Pla2g3 (101831478), Pla2g2c (101831880), Pla2g2f (101832129), Pla2g5 (101832393), Pla2g2d (101832661), Pla2g2e (101832924), Pla2g10 (101833194), 121134044, 121143875; phospholipase B1, membrane-associated: Plb1 (101828188); cytosolic phospholipase A2: Pla2g4f (101823333), Pla2g4a (101823470), Pla2g4e (101823598), 101830126, Pla2g4d (101831898), Pla2g4b (101832415); calcium-independent phospholipase A2: Pla2g6 (101833819); HRAS-like suppressor 3: 101830643.
- Phosphatidylcholine <=> Phosphatidate. Phosphatidylcholine + H2O <=> Phosphatidate + Choline (R01310, EC 3.1.4.4). Catalysed by phospholipase D1/2: Pld1 (101827579), Pld2 (101842050); phospholipase D3/4: Pld4 (101824517), Pld3 (101833036).
- Phosphatidylcholine <=> Phosphatidylserine. Phosphatidylcholine + L-Serine <=> Phosphatidylserine + Choline (R07377). Catalysed by phosphatidylserine synthase 1: Ptdss1 (101836285).
- (9Z,12Z,15Z)-Octadecatrienoic acid <=> Phosphatidylcholine. Phosphatidylcholine + H2O <=> 2-Acyl-sn-glycero-3-phosphocholine + (9Z,12Z,15Z)-Octadecatrienoic acid (R07860, EC 3.1.1.32). Catalysed by HRAS-like suppressor 3: 101830643.
- Phenylpyruvate <=> 2-Hydroxyphenylacetate. Phenylpyruvate + Oxygen <=> 2-Hydroxyphenylacetate + CO2 (R01372, EC 1.13.11.27). Catalysed by 4-hydroxyphenylpyruvate dioxygenase: Hpd.
- Phenylpyruvate <=> 2-Hydroxy-3-phenylpropenoate (R01378, EC 5.3.2.1). Catalysed by phenylpyruvate tautomerase: 101830036, Mif (101843132).
- L-Phenylalanine <=> Phenylpyruvate. L-Phenylalanine + H2O + Oxygen <=> Phenylpyruvate + Ammonia + Hydrogen peroxide (R00689, EC 1.4.3.2). Catalysed by L-amino-acid oxidase: Il4i1, 101836430, 101840413.
- Phenylacetic acid <=> Phenylacetaldehyde. Phenylacetaldehyde + NAD+ + H2O <=> Phenylacetic acid + NADH + H+ (R02536, EC 1.2.1.5). Catalysed by aldehyde dehydrogenase (NAD(P)+): 101832760, Aldh3a1, Aldh3b1.
- Phenylacetic acid <=> Phenylacetaldehyde. Phenylacetaldehyde + NADP+ + H2O <=> Phenylacetic acid + NADPH + H+ (R02537, EC 1.2.1.5). Catalysed by aldehyde dehydrogenase (NAD(P)+): 101832760, Aldh3a1, Aldh3b1.
- 3-Fumarylpyruvate <=> Fumarate + Pyruvate. 3-Fumarylpyruvate + H2O <=> Fumarate + Pyruvate (R01085, EC 3.7.1.5). Catalysed by acylpyruvate hydrolase: Fahd1 (101836062).
- Gentisate aldehyde <=> 2,5-Dihydroxybenzoate. 2,5-Dihydroxybenzoate + Hydrogen peroxide <=> Gentisate aldehyde + Oxygen + H2O (R02657, EC 1.2.3.1). Catalysed by aldehyde oxidase: 101823275, 101823544, 101823809, 101842897.
- L-Phenylalanine <=> Phenethylamine. L-Phenylalanine <=> Phenethylamine + CO2 (R00699, EC 4.1.1.28). Catalysed by aromatic-L-amino-acid/L-tryptophan decarboxylase: Ddc.
- L-Phenylalanine <=> L-Tyrosine. Tetrahydrobiopterin + L-Phenylalanine + Oxygen <=> Dihydrobiopterin + L-Tyrosine + H2O (R01795, EC 1.14.16.1). Catalysed by phenylalanine-4-hydroxylase: Pah (101822550).
